Biosynthesis of secondary metabolites - Klebsiella michiganensis E718 (part 1 of 3)
KEGG pathway koe01110
Organism: Klebsiella michiganensis E718 (Prokaryotes > Bacteria > Enterobacteria > Klebsiella)
Derived from the reference map by orthology, which does not show that the pathway is active here.
Class: Pathway map

Heme biosynthesis, plants and bacteria, glutamate => heme (module M00121, complete in this genome)
1) L-Glutamate <=> L-Glutamyl-tRNA(Glu). tRNA(Glu) + L-Glutamate + ATP <=> L-Glutamyl-tRNA(Glu) + Diphosphate + AMP (R05578, EC 6.1.1.17). Catalysed by glutamyl-tRNA synthetase: A225_4262.
2) L-Glutamyl-tRNA(Glu) <=> (S)-4-Amino-5-oxopentanoate. L-Glutamyl-tRNA(Glu) + NADPH + H+ <=> (S)-4-Amino-5-oxopentanoate + tRNA(Glu) + NADP+ (R04109, EC 1.2.1.70). Catalysed by glutamyl-tRNA reductase: A225_3526.
3) (S)-4-Amino-5-oxopentanoate <=> 5-Aminolevulinate. 5-Aminolevulinate <=> (S)-4-Amino-5-oxopentanoate (R02272, EC 5.4.3.8). Catalysed by glutamate-1-semialdehyde 2,1-aminomutase: A225_0983.
4) 5-Aminolevulinate <=> Porphobilinogen. 2 5-Aminolevulinate <=> Porphobilinogen + 2 H2O (R00036, EC 4.2.1.24). Catalysed by porphobilinogen synthase: A225_1191.
5) Porphobilinogen <=> Hydroxymethylbilane. 4 Porphobilinogen + H2O <=> Hydroxymethylbilane + 4 Ammonia (R00084, EC 2.5.1.61). Catalysed by hydroxymethylbilane synthase: A225_0172.
6) Hydroxymethylbilane <=> Uroporphyrinogen III. Hydroxymethylbilane <=> Uroporphyrinogen III + H2O (R03165, EC 4.2.1.75). Catalysed by uroporphyrinogen-III synthase: A225_0171.
7) Uroporphyrinogen III <=> Coproporphyrinogen III. Uroporphyrinogen III <=> Coproporphyrinogen III + 4 CO2 (R03197, EC 4.1.1.37). Catalysed by uroporphyrinogen decarboxylase: A225_0255.
8) Coproporphyrinogen III <=> Protoporphyrinogen IX. Coproporphyrinogen III + Oxygen <=> Protoporphyrinogen IX + 2 CO2 + 2 H2O (R03220, EC 1.3.3.3). Catalysed by coproporphyrinogen III oxidase: A225_4296. Alternatively: Coproporphyrinogen III + 2 S-Adenosyl-L-methionine <=> Protoporphyrinogen IX + 2 CO2 + 2 L-Methionine + 2 5'-Deoxyadenosine (R06895, EC 1.3.98.3). Catalysed by oxygen-independent coproporphyrinogen III oxidase: A225_0004.
9) Protoporphyrinogen IX <=> Protoporphyrin. Protoporphyrinogen IX + 3 Quinone <=> Protoporphyrin + 3 Hydroquinone (R09489, EC 1.3.5.3). Catalysed by menaquinone-dependent protoporphyrinogen oxidase: A225_0220.
10) Protoporphyrin <=> Heme. Protoporphyrin + Fe2+ <=> Heme + 2 H+ (R00310, EC 4.98.1.1). Catalysed by protoporphyrin/coproporphyrin ferrochelatase: A225_1340.

Valine/isoleucine biosynthesis, pyruvate => valine / 2-oxobutanoate => isoleucine (module M00019, complete in this genome)
1) Pyruvate <=> (S)-2-Acetolactate. (S)-2-Acetolactate + CO2 <=> 2 Pyruvate (R00226, EC 2.2.1.6). Catalysed by acetolactate synthase I/II/III large subunit: A225_0133, A225_0882, A225_3353, A225_3778, A225_5759; acetolactate synthase I/III small subunit: A225_0883, A225_5758; acetolactate synthase II small subunit: A225_0134.
2) (S)-2-Acetolactate <=> 3-Hydroxy-3-methyl-2-oxobutanoic acid (R05071, EC 1.1.1.86). Catalysed by ketol-acid reductoisomerase: A225_0139.
3) 3-Hydroxy-3-methyl-2-oxobutanoic acid <=> (R)-2,3-Dihydroxy-3-methylbutanoate. (R)-2,3-Dihydroxy-3-methylbutanoate + NADP+ <=> 3-Hydroxy-3-methyl-2-oxobutanoic acid + NADPH + H+ (R04440, EC 1.1.1.86). Catalysed by ketol-acid reductoisomerase: A225_0139.
- Alternative to steps 2-3: (S)-2-Acetolactate => (R)-2,3-Dihydroxy-3-methylbutanoate. (R)-2,3-Dihydroxy-3-methylbutanoate + NADP+ <=> (S)-2-Acetolactate + NADPH + H+ (R04439, EC 1.1.1.86). Catalysed by ketol-acid reductoisomerase: A225_0139.
4) (R)-2,3-Dihydroxy-3-methylbutanoate <=> 3-Methyl-2-oxobutanoic acid. (R)-2,3-Dihydroxy-3-methylbutanoate <=> 3-Methyl-2-oxobutanoic acid + H2O (R04441, EC 4.2.1.9). Catalysed by dihydroxy-acid dehydratase: A225_0136.
5) 3-Methyl-2-oxobutanoic acid <=> L-Valine. L-Valine + 2-Oxoglutarate <=> 3-Methyl-2-oxobutanoic acid + L-Glutamate (R01214, EC 2.6.1.42). Catalysed by branched-chain amino acid aminotransferase: A225_0135, A225_2148.
6) New starting compound: 2-Oxobutanoate <=> (S)-2-Aceto-2-hydroxybutanoate. Pyruvate + 2-Oxobutanoate <=> (S)-2-Aceto-2-hydroxybutanoate + CO2 (R08648, EC 2.2.1.6). Catalysed by acetolactate synthase I/II/III large subunit: A225_0133, A225_0882, A225_3353, A225_3778, A225_5759; acetolactate synthase I/III small subunit: A225_0883, A225_5758; acetolactate synthase II small subunit: A225_0134.
7) (S)-2-Aceto-2-hydroxybutanoate <=> (R)-3-Hydroxy-3-methyl-2-oxopentanoate (R05069, EC 1.1.1.86). Catalysed by ketol-acid reductoisomerase: A225_0139.
8) (R)-3-Hydroxy-3-methyl-2-oxopentanoate <=> (R)-2,3-Dihydroxy-3-methylpentanoate. (R)-2,3-Dihydroxy-3-methylpentanoate + NADP+ <=> (R)-3-Hydroxy-3-methyl-2-oxopentanoate + NADPH + H+ (R05068, EC 1.1.1.86). Catalysed by ketol-acid reductoisomerase: A225_0139.
9) (R)-2,3-Dihydroxy-3-methylpentanoate <=> (S)-3-Methyl-2-oxopentanoic acid. (R)-2,3-Dihydroxy-3-methylpentanoate <=> (S)-3-Methyl-2-oxopentanoic acid + H2O (R05070, EC 4.2.1.9). Catalysed by dihydroxy-acid dehydratase: A225_0136.
10) (S)-3-Methyl-2-oxopentanoic acid <=> L-Isoleucine. L-Isoleucine + 2-Oxoglutarate <=> (S)-3-Methyl-2-oxopentanoic acid + L-Glutamate (R02199, EC 2.6.1.42). Catalysed by branched-chain amino acid aminotransferase: A225_0135, A225_2148.

Histidine biosynthesis, PRPP => histidine (module M00026, complete in this genome)
1) 5-Phospho-alpha-D-ribose 1-diphosphate <=> 1-(5-Phospho-D-ribosyl)-ATP. 1-(5-Phospho-D-ribosyl)-ATP + Diphosphate <=> ATP + 5-Phospho-alpha-D-ribose 1-diphosphate (R01071, EC 2.4.2.17). Catalysed by ATP phosphoribosyltransferase: A225_3858.
2) 1-(5-Phospho-D-ribosyl)-ATP <=> Phosphoribosyl-AMP. 1-(5-Phospho-D-ribosyl)-ATP + H2O <=> Phosphoribosyl-AMP + Diphosphate (R04035, EC 3.6.1.31). Catalysed by phosphoribosyl-AMP cyclohydrolase / phosphoribosyl-ATP pyrophosphohydrolase: A225_3865.
3) Phosphoribosyl-AMP <=> 5-(5-Phospho-D-ribosylaminoformimino)-1-(5-phosphoribosyl)-imidazole-4-carboxamide. Phosphoribosyl-AMP + H2O <=> 5-(5-Phospho-D-ribosylaminoformimino)-1-(5-phosphoribosyl)-imidazole-4-carboxamide (R04037, EC 3.5.4.19). Catalysed by phosphoribosyl-AMP cyclohydrolase / phosphoribosyl-ATP pyrophosphohydrolase: A225_3865.
4) 5-(5-Phospho-D-ribosylaminoformimino)-1-(5-phosphoribosyl)-imidazole-4-carboxamide <=> N-(5'-Phospho-D-1'-ribulosylformimino)-5-amino-1-(5''-phospho-D-ribosyl)-4-imidazolecarboxamide (R04640, EC 5.3.1.16). Catalysed by phosphoribosylformimino-5-aminoimidazole carboxamide ribotide isomerase: A225_3863.
5) N-(5'-Phospho-D-1'-ribulosylformimino)-5-amino-1-(5''-phospho-D-ribosyl)-4-imidazolecarboxamide <=> D-erythro-1-(Imidazol-4-yl)glycerol 3-phosphate. N-(5'-Phospho-D-1'-ribulosylformimino)-5-amino-1-(5''-phospho-D-ribosyl)-4-imidazolecarboxamide + L-Glutamine <=> D-erythro-1-(Imidazol-4-yl)glycerol 3-phosphate + 1-(5'-Phosphoribosyl)-5-amino-4-imidazolecarboxamide + L-Glutamate (R04558, EC 4.3.2.10). Catalysed by imidazole glycerol-phosphate synthase subunit HisF: A225_3864; imidazole glycerol-phosphate synthase subunit HisH: A225_3862.
6) D-erythro-1-(Imidazol-4-yl)glycerol 3-phosphate <=> 3-(Imidazol-4-yl)-2-oxopropyl phosphate. D-erythro-1-(Imidazol-4-yl)glycerol 3-phosphate <=> 3-(Imidazol-4-yl)-2-oxopropyl phosphate + H2O (R03457, EC 4.2.1.19). Catalysed by imidazoleglycerol-phosphate dehydratase / histidinol-phosphatase: A225_3861.
7) 3-(Imidazol-4-yl)-2-oxopropyl phosphate <=> L-Histidinol phosphate. L-Histidinol phosphate + 2-Oxoglutarate <=> 3-(Imidazol-4-yl)-2-oxopropyl phosphate + L-Glutamate (R03243, EC 2.6.1.9). Catalysed by histidinol-phosphate aminotransferase: A225_3860.
8) L-Histidinol phosphate <=> L-Histidinol. L-Histidinol phosphate + H2O <=> L-Histidinol + Orthophosphate (R03013, EC 3.1.3.15). Catalysed by imidazoleglycerol-phosphate dehydratase / histidinol-phosphatase: A225_3861.
9) L-Histidinol <=> L-Histidinal. L-Histidinol + NAD+ <=> L-Histidinal + NADH + H+ (R03012, EC 1.1.1.23). Catalysed by histidinol dehydrogenase: A225_3859.
10) L-Histidinal <=> L-Histidine. L-Histidinal + H2O + NAD+ <=> L-Histidine + NADH + H+ (R01163, EC 1.1.1.23). Catalysed by histidinol dehydrogenase: A225_3859.

Riboflavin biosynthesis, plants and bacteria, GTP => riboflavin/FMN/FAD (module M00125, complete in this genome)
1) GTP <=> 2,5-Diamino-6-(5-phospho-D-ribosylamino)pyrimidin-4(3H)-one. GTP + 4 H2O <=> Formate + 2,5-Diamino-6-(5-phospho-D-ribosylamino)pyrimidin-4(3H)-one + 2 Orthophosphate (R00425, EC 3.5.4.25). Catalysed by GTP cyclohydrolase II: A225_2540.
2) 2,5-Diamino-6-(5-phospho-D-ribosylamino)pyrimidin-4(3H)-one <=> 5-Amino-6-(5'-phosphoribosylamino)uracil. 2,5-Diamino-6-(5-phospho-D-ribosylamino)pyrimidin-4(3H)-one + H2O <=> 5-Amino-6-(5'-phosphoribosylamino)uracil + Ammonia (R03459, EC 3.5.4.26). Catalysed by diaminohydroxyphosphoribosylaminopyrimidine deaminase / 5-amino-6-(5-phosphoribosylamino)uracil reductase: A225_1245.
3) 5-Amino-6-(5'-phosphoribosylamino)uracil <=> 5-Amino-6-(5'-phospho-D-ribitylamino)uracil. 5-Amino-6-(5'-phospho-D-ribitylamino)uracil + NADP+ <=> 5-Amino-6-(5'-phosphoribosylamino)uracil + NADPH + H+ (R03458, EC 1.1.1.193). Catalysed by diaminohydroxyphosphoribosylaminopyrimidine deaminase / 5-amino-6-(5-phosphoribosylamino)uracil reductase: A225_1245.
4) 5-Amino-6-(5'-phospho-D-ribitylamino)uracil <=> 5-Amino-6-(1-D-ribitylamino)uracil. 5-Amino-6-(5'-phospho-D-ribitylamino)uracil + H2O <=> 5-Amino-6-(1-D-ribitylamino)uracil + Orthophosphate (R07280, EC 3.1.3.104). Catalysed by FMN hydrolase / 5-amino-6-(5-phospho-D-ribitylamino)uracil phosphatase: A225_1970; FMN hydrolase / 5-amino-6-(5-phospho-D-ribitylamino)uracil phosphatase: A225_0184.
5) New starting compound: D-Ribulose 5-phosphate <=> L-3,4-Dihydroxybutan-2-one 4-phosphate. D-Ribulose 5-phosphate <=> L-3,4-Dihydroxybutan-2-one 4-phosphate + Formate (R07281, EC 4.1.99.12). Catalysed by 3,4-dihydroxy 2-butanone 4-phosphate synthase: A225_5055.
6) 5-Amino-6-(1-D-ribitylamino)uracil + L-3,4-Dihydroxybutan-2-one 4-phosphate <=> 6,7-Dimethyl-8-(D-ribityl)lumazine. 5-Amino-6-(1-D-ribitylamino)uracil + L-3,4-Dihydroxybutan-2-one 4-phosphate <=> 6,7-Dimethyl-8-(D-ribityl)lumazine + 2 H2O + Orthophosphate (R04457, EC 2.5.1.78). Catalysed by 6,7-dimethyl-8-ribityllumazine synthase: A225_1246.
7) 6,7-Dimethyl-8-(D-ribityl)lumazine <=> Riboflavin. 2 6,7-Dimethyl-8-(D-ribityl)lumazine <=> Riboflavin + 5-Amino-6-(1-D-ribitylamino)uracil (R00066, EC 2.5.1.9). Catalysed by riboflavin synthase: A225_3306.
8) Riboflavin <=> FMN. ATP + Riboflavin <=> ADP + FMN (R00549, EC 2.7.1.26). Catalysed by riboflavin kinase / FMN adenylyltransferase: A225_0811.
9) FMN <=> FAD. ATP + FMN <=> Diphosphate + FAD (R00161, EC 2.7.7.2). Catalysed by riboflavin kinase / FMN adenylyltransferase: A225_0811.

Menaquinone biosynthesis, chorismate (+ polyprenyl-PP) => menaquinol (module M00116, complete in this genome)
1) Chorismate <=> Isochorismate (R01717, EC 5.4.4.2). Catalysed by isochorismate synthase: A225_1608; menaquinone-specific isochorismate synthase: A225_4157.
2) Isochorismate <=> 2-Succinyl-5-enolpyruvyl-6-hydroxy-3-cyclohexene-1-carboxylate. Isochorismate + 2-Oxoglutarate <=> 2-Succinyl-5-enolpyruvyl-6-hydroxy-3-cyclohexene-1-carboxylate + CO2 (R08165, EC 2.2.1.9). Catalysed by 2-succinyl-5-enolpyruvyl-6-hydroxy-3-cyclohexene-1-carboxylate synthase: A225_4156.
3) 2-Succinyl-5-enolpyruvyl-6-hydroxy-3-cyclohexene-1-carboxylate <=> (1R,6R)-6-Hydroxy-2-succinylcyclohexa-2,4-diene-1-carboxylate. 2-Succinyl-5-enolpyruvyl-6-hydroxy-3-cyclohexene-1-carboxylate <=> (1R,6R)-6-Hydroxy-2-succinylcyclohexa-2,4-diene-1-carboxylate + Pyruvate (R08166, EC 4.2.99.20). Catalysed by 2-succinyl-6-hydroxy-2,4-cyclohexadiene-1-carboxylate synthase: A225_4155.
4) (1R,6R)-6-Hydroxy-2-succinylcyclohexa-2,4-diene-1-carboxylate <=> 2-Succinylbenzoate. 2-Succinylbenzoate + H2O <=> (1R,6R)-6-Hydroxy-2-succinylcyclohexa-2,4-diene-1-carboxylate (R04031, EC 4.2.1.113). Catalysed by o-succinylbenzoate synthase: A225_4153.
5) 2-Succinylbenzoate <=> 2-Succinylbenzoyl-CoA. ATP + 2-Succinylbenzoate + CoA <=> AMP + Diphosphate + 2-Succinylbenzoyl-CoA (R04030, EC 6.2.1.26). Catalysed by o-succinylbenzoate---CoA ligase: A225_4152.
6) 2-Succinylbenzoyl-CoA <=> 1,4-Dihydroxy-2-naphthoyl-CoA. 2-Succinylbenzoyl-CoA <=> 1,4-Dihydroxy-2-naphthoyl-CoA + H2O (R07263, EC 4.1.3.36). Catalysed by naphthoate synthase: A225_4154.
7) 1,4-Dihydroxy-2-naphthoyl-CoA <=> 1,4-Dihydroxy-2-naphthoate. 1,4-Dihydroxy-2-naphthoyl-CoA + H2O <=> 1,4-Dihydroxy-2-naphthoate + CoA (R07262, EC 3.1.2.28). Catalysed by 1,4-dihydroxy-2-naphthoyl-CoA hydrolase: A225_3445.
8) 1,4-Dihydroxy-2-naphthoate + all-trans-Polyprenyl diphosphate <=> Demethylmenaquinol. all-trans-Polyprenyl diphosphate + 1,4-Dihydroxy-2-naphthoate <=> Demethylmenaquinol + Diphosphate + CO2 (R10757, EC 2.5.1.74). Catalysed by 1,4-dihydroxy-2-naphthoate polyprenyltransferase: A225_0092.
9) Demethylmenaquinol <=> Menaquinol. Demethylmenaquinol + S-Adenosyl-L-methionine <=> Menaquinol + S-Adenosyl-L-homocysteine (R09736, EC 2.1.1.163). Catalysed by demethylmenaquinone methyltransferase / 2-methoxy-6-polyprenyl-1,4-benzoquinol methylase: A225_0204.

Ubiquinone biosynthesis, prokaryotes, chorismate (+ polyprenyl-PP) => ubiquinol (module M00117, complete in this genome)
1) Chorismate <=> 4-Hydroxybenzoate. 4-Hydroxybenzoate + Pyruvate <=> Chorismate (R01302, EC 4.1.3.40). Catalysed by chorismate lyase: A225_0313.
2) 4-Hydroxybenzoate + all-trans-Polyprenyl diphosphate <=> 4-Hydroxy-3-polyprenylbenzoate. all-trans-Polyprenyl diphosphate + 4-Hydroxybenzoate <=> 4-Hydroxy-3-polyprenylbenzoate + Diphosphate (R05000, EC 2.5.1.39). Catalysed by 4-hydroxybenzoate polyprenyltransferase: A225_0314.
3) 4-Hydroxy-3-polyprenylbenzoate <=> 2-Polyprenylphenol. 2-Polyprenylphenol + CO2 <=> 4-Hydroxy-3-polyprenylbenzoate (R04985, EC 4.1.1.98). Catalysed by 4-hydroxy-3-polyprenylbenzoate decarboxylase: A225_0212; flavin prenyltransferase: A225_4211, A225_4651, A225_4909.
4) 2-Polyprenylphenol <=> 2-Polyprenyl-6-hydroxyphenol. 2-Polyprenylphenol + NADPH + H+ + Oxygen <=> 2-Polyprenyl-6-hydroxyphenol + NADP+ + H2O (R08768, EC 1.14.13.240). Catalysed by 2-polyprenylphenol 6-hydroxylase: A225_4937.
5) 2-Polyprenyl-6-hydroxyphenol <=> 2-Polyprenyl-6-methoxyphenol. 2-Polyprenyl-6-hydroxyphenol + S-Adenosyl-L-methionine <=> 2-Polyprenyl-6-methoxyphenol + S-Adenosyl-L-homocysteine (R08769, EC 2.1.1.222). Catalysed by 2-polyprenyl-6-hydroxyphenyl methylase / 3-demethylubiquinone-9 3-methyltransferase: A225_4126.
6) 2-Polyprenyl-6-methoxyphenol <=> 2-Methoxy-6-all-trans-polyprenyl-1,4-benzoquinol. 2-Polyprenyl-6-methoxyphenol + Oxygen <=> 2-Methoxy-6-all-trans-polyprenyl-1,4-benzoquinol + H2O (R12658, EC 1.14.13.-). Catalysed by 2-octaprenyl-6-methoxyphenol hydroxylase: A225_4938.
7) 2-Methoxy-6-all-trans-polyprenyl-1,4-benzoquinol <=> 5-Methoxy-2-methyl-3-(all-trans-polyprenyl)benzene-1,4-diol. S-Adenosyl-L-methionine + 2-Methoxy-6-all-trans-polyprenyl-1,4-benzoquinol <=> S-Adenosyl-L-homocysteine + 5-Methoxy-2-methyl-3-(all-trans-polyprenyl)benzene-1,4-diol (R09737, EC 2.1.1.201). Catalysed by demethylmenaquinone methyltransferase / 2-methoxy-6-polyprenyl-1,4-benzoquinol methylase: A225_0204.
8) 5-Methoxy-2-methyl-3-(all-trans-polyprenyl)benzene-1,4-diol <=> 3-Demethylubiquinol. 5-Methoxy-2-methyl-3-(all-trans-polyprenyl)benzene-1,4-diol + Reduced acceptor + Oxygen <=> 3-Demethylubiquinol + Acceptor + H2O (R12067, EC 1.14.99.60). Catalysed by 3-demethoxyubiquinol 3-hydroxylase: A225_1685.
9) 3-Demethylubiquinol <=> Ubiquinol. S-Adenosyl-L-methionine + 3-Demethylubiquinol <=> S-Adenosyl-L-homocysteine + Ubiquinol (R12657, EC 2.1.1.64). Catalysed by 2-polyprenyl-6-hydroxyphenyl methylase / 3-demethylubiquinone-9 3-methyltransferase: A225_4126.

C5 isoprenoid biosynthesis, non-mevalonate pathway (module M00096, complete in this genome)
1) D-Glyceraldehyde 3-phosphate + Pyruvate <=> 1-Deoxy-D-xylulose 5-phosphate. Pyruvate + D-Glyceraldehyde 3-phosphate <=> 1-Deoxy-D-xylulose 5-phosphate + CO2 (R05636, EC 2.2.1.7). Catalysed by 1-deoxy-D-xylulose-5-phosphate synthase: A225_1251.
2) 1-Deoxy-D-xylulose 5-phosphate <=> 2-C-Methyl-D-erythritol 4-phosphate. 2-C-Methyl-D-erythritol 4-phosphate + NADP+ <=> 1-Deoxy-D-xylulose 5-phosphate + NADPH + H+ (R05688, EC 1.1.1.267). Catalysed by 1-deoxy-D-xylulose-5-phosphate reductoisomerase: A225_1002.
3) 2-C-Methyl-D-erythritol 4-phosphate <=> 4-(Cytidine 5'-diphospho)-2-C-methyl-D-erythritol. 2-C-Methyl-D-erythritol 4-phosphate + CTP <=> 4-(Cytidine 5'-diphospho)-2-C-methyl-D-erythritol + Diphosphate (R05633, EC 2.7.7.60). Catalysed by 2-C-methyl-D-erythritol 4-phosphate cytidylyltransferase: A225_4663.
4) 4-(Cytidine 5'-diphospho)-2-C-methyl-D-erythritol <=> 2-Phospho-4-(cytidine 5'-diphospho)-2-C-methyl-D-erythritol. 4-(Cytidine 5'-diphospho)-2-C-methyl-D-erythritol + ATP <=> 2-Phospho-4-(cytidine 5'-diphospho)-2-C-methyl-D-erythritol + ADP (R05634, EC 2.7.1.148). Catalysed by 4-diphosphocytidyl-2-C-methyl-D-erythritol kinase: A225_3528.
5) 2-Phospho-4-(cytidine 5'-diphospho)-2-C-methyl-D-erythritol <=> 2-C-Methyl-D-erythritol 2,4-cyclodiphosphate. 2-Phospho-4-(cytidine 5'-diphospho)-2-C-methyl-D-erythritol <=> 2-C-Methyl-D-erythritol 2,4-cyclodiphosphate + CMP (R05637, EC 4.6.1.12). Catalysed by 2-C-methyl-D-erythritol 2,4-cyclodiphosphate synthase: A225_4662.
6) 2-C-Methyl-D-erythritol 2,4-cyclodiphosphate <=> 1-Hydroxy-2-methyl-2-butenyl 4-diphosphate. 2-C-Methyl-D-erythritol 2,4-cyclodiphosphate + 2 Reduced ferredoxin <=> 1-Hydroxy-2-methyl-2-butenyl 4-diphosphate + H2O + 2 Oxidized ferredoxin (R08689, EC 1.17.7.1). Catalysed by (E)-4-hydroxy-3-methylbut-2-enyl-diphosphate synthase: A225_4370. Alternatively: 1-Hydroxy-2-methyl-2-butenyl 4-diphosphate + H2O + Oxidized flavodoxin <=> 2-C-Methyl-D-erythritol 2,4-cyclodiphosphate + Reduced flavodoxin (R10859, EC 1.17.7.3). Catalysed by (E)-4-hydroxy-3-methylbut-2-enyl-diphosphate synthase: A225_4370.
7) 1-Hydroxy-2-methyl-2-butenyl 4-diphosphate <=> Isopentenyl diphosphate. 1-Hydroxy-2-methyl-2-butenyl 4-diphosphate + 2 Reduced ferredoxin + 2 H+ <=> Isopentenyl diphosphate + 2 Oxidized ferredoxin + H2O (R05884, EC 1.17.7.4). Catalysed by 4-hydroxy-3-methylbut-2-en-1-yl diphosphate reductase: A225_0815.
8) Isopentenyl diphosphate <=> Dimethylallyl diphosphate (R01123, EC 5.3.3.2). Catalysed by isopentenyl-diphosphate Delta-isomerase: A225_4911.

Siroheme biosynthesis, glutamyl-tRNA => siroheme (module M00846, complete in this genome)
1) L-Glutamyl-tRNA(Glu) <=> (S)-4-Amino-5-oxopentanoate. Reaction R04109 (A225_3526), as in step 2 of module M00121.
2) (S)-4-Amino-5-oxopentanoate <=> 5-Aminolevulinate. Reaction R02272 (A225_0983), as in step 3 of module M00121.
3) 5-Aminolevulinate <=> Porphobilinogen. Reaction R00036 (A225_1191), as in step 4 of module M00121.
4) Porphobilinogen <=> Hydroxymethylbilane. Reaction R00084 (A225_0172), as in step 5 of module M00121.
5) Hydroxymethylbilane <=> Uroporphyrinogen III. Reaction R03165 (A225_0171), as in step 6 of module M00121.
6) Uroporphyrinogen III <=> Precorrin 2. 2 S-Adenosyl-L-methionine + Uroporphyrinogen III <=> 2 S-Adenosyl-L-homocysteine + Precorrin 2 (R03194, EC 2.1.1.107). Catalysed by uroporphyrin-III C-methyltransferase / precorrin-2 dehydrogenase / sirohydrochlorin ferrochelatase: A225_4669, A225_5376; uroporphyrin-III C-methyltransferase: A225_0170.
7) Precorrin 2 <=> Sirohydrochlorin. Precorrin 2 + NAD+ <=> Sirohydrochlorin + NADH + H+ (R03947, EC 1.3.1.76). Catalysed by uroporphyrin-III C-methyltransferase / precorrin-2 dehydrogenase / sirohydrochlorin ferrochelatase: A225_4669, A225_5376.
8) Sirohydrochlorin <=> Siroheme. Siroheme + 2 H+ <=> Fe2+ + Sirohydrochlorin (R02864, EC 4.99.1.4). Catalysed by uroporphyrin-III C-methyltransferase / precorrin-2 dehydrogenase / sirohydrochlorin ferrochelatase: A225_4669, A225_5376.

Ubiquinone biosynthesis, O2-independent, prokaryotes, chorismate (+ polyprenyl-PP) => ubiquinol (module M00989, complete in this genome)
1) Chorismate <=> 4-Hydroxybenzoate. Reaction R01302 (A225_0313), as in step 1 of module M00117.
2) 4-Hydroxybenzoate + all-trans-Polyprenyl diphosphate <=> 4-Hydroxy-3-polyprenylbenzoate. Reaction R05000 (A225_0314), as in step 2 of module M00117.
3) 4-Hydroxy-3-polyprenylbenzoate <=> 2-Polyprenylphenol. Reaction R04985 (A225_0212, A225_4211, A225_4651, A225_4909), as in step 3 of module M00117.
4) 2-Polyprenylphenol <=> 2-Polyprenyl-6-hydroxyphenol. 2-Polyprenylphenol + Prephenate + Acceptor <=> 2-Polyprenyl-6-hydroxyphenol + Phenylpyruvate + CO2 + Reduced acceptor (R13439, EC 1.97.1.15). Catalysed by 2-(all-trans-polyprenyl)phenol 6-hydroxylase (prephenate) UbiU: A225_5173; 2-(all-trans-polyprenyl)phenol 6-hydroxylase (prephenate) UbiV: A225_5174.
5) 2-Polyprenyl-6-hydroxyphenol <=> 2-Polyprenyl-6-methoxyphenol. Reaction R08769 (A225_4126), as in step 5 of module M00117.
6) 2-Polyprenyl-6-methoxyphenol <=> 2-Methoxy-6-all-trans-polyprenyl-1,4-benzoquinol. 2-Polyprenyl-6-methoxyphenol + Prephenate + Acceptor <=> 2-Methoxy-6-all-trans-polyprenyl-1,4-benzoquinol + Phenylpyruvate + CO2 + Reduced acceptor (R13440, EC 1.97.1.15). Catalysed by 2-(all-trans-polyprenyl)phenol 6-hydroxylase (prephenate) UbiU: A225_5173; 2-(all-trans-polyprenyl)phenol 6-hydroxylase (prephenate) UbiV: A225_5174.
7) 2-Methoxy-6-all-trans-polyprenyl-1,4-benzoquinol <=> 5-Methoxy-2-methyl-3-(all-trans-polyprenyl)benzene-1,4-diol. Reaction R09737 (A225_0204), as in step 7 of module M00117.
8) 5-Methoxy-2-methyl-3-(all-trans-polyprenyl)benzene-1,4-diol <=> 3-Demethylubiquinol. 5-Methoxy-2-methyl-3-(all-trans-polyprenyl)benzene-1,4-diol + Prephenate + Acceptor <=> 3-Demethylubiquinol + Phenylpyruvate + CO2 + Reduced acceptor (R13441, EC 1.97.1.15). Catalysed by 2-(all-trans-polyprenyl)phenol 6-hydroxylase (prephenate) UbiU: A225_5173; 2-(all-trans-polyprenyl)phenol 6-hydroxylase (prephenate) UbiV: A225_5174.
9) 3-Demethylubiquinol <=> Ubiquinol. Reaction R12657 (A225_4126), as in step 9 of module M00117.

Shikimate pathway, phosphoenolpyruvate + erythrose-4P => chorismate (module M00022, complete in this genome)
1) Phosphoenolpyruvate + D-Erythrose 4-phosphate <=> 2-Dehydro-3-deoxy-D-arabino-heptonate 7-phosphate. Phosphoenolpyruvate + D-Erythrose 4-phosphate + H2O <=> 2-Dehydro-3-deoxy-D-arabino-heptonate 7-phosphate + Orthophosphate (R01826, EC 2.5.1.54). Catalysed by 3-deoxy-7-phosphoheptulonate synthase: A225_1781, A225_3451, A225_4452.
2) 2-Dehydro-3-deoxy-D-arabino-heptonate 7-phosphate <=> 3-Dehydroquinate. 2-Dehydro-3-deoxy-D-arabino-heptonate 7-phosphate <=> 3-Dehydroquinate + Orthophosphate (R03083, EC 4.2.3.4). Catalysed by 3-dehydroquinate synthase: A225_5382.
3) 3-Dehydroquinate <=> 3-Dehydroshikimate. 3-Dehydroquinate <=> 3-Dehydroshikimate + H2O (R03084, EC 4.2.1.10). Catalysed by 3-dehydroquinate dehydratase I: A225_0873.
4) 3-Dehydroshikimate <=> Shikimate. Shikimate + NADP+ <=> 3-Dehydroshikimate + NADPH + H+ (R02413, EC 1.1.1.25). Catalysed by shikimate dehydrogenase: A225_0282, A225_5298.
5) Shikimate <=> Shikimate 3-phosphate. ATP + Shikimate <=> ADP + Shikimate 3-phosphate (R02412, EC 2.7.1.71). Catalysed by shikimate kinase: A225_1211, A225_5384, A225_5708.
6) Shikimate 3-phosphate <=> 5-O-(1-Carboxyvinyl)-3-phosphoshikimate. Phosphoenolpyruvate + Shikimate 3-phosphate <=> Orthophosphate + 5-O-(1-Carboxyvinyl)-3-phosphoshikimate (R03460, EC 2.5.1.19). Catalysed by 3-phosphoshikimate 1-carboxyvinyltransferase: A225_2038.
7) 5-O-(1-Carboxyvinyl)-3-phosphoshikimate <=> Chorismate. 5-O-(1-Carboxyvinyl)-3-phosphoshikimate <=> Chorismate + Orthophosphate (R01714, EC 4.2.3.5). Catalysed by chorismate synthase: A225_4229.

Tryptophan biosynthesis, chorismate => tryptophan (module M00023, complete in this genome)
1) Chorismate <=> Anthranilate. Chorismate + Ammonia <=> Anthranilate + Pyruvate + H2O (R00985, EC 4.1.3.27). Catalysed by anthranilate synthase component I: A225_2525; anthranilate synthase/phosphoribosyltransferase: A225_2524. Alternatively: Chorismate + L-Glutamine <=> Anthranilate + Pyruvate + L-Glutamate (R00986, EC 4.1.3.27). Catalysed by anthranilate synthase component I: A225_2525; anthranilate synthase/phosphoribosyltransferase: A225_2524.
2) Anthranilate <=> N-(5-Phospho-D-ribosyl)anthranilate. N-(5-Phospho-D-ribosyl)anthranilate + Diphosphate <=> Anthranilate + 5-Phospho-alpha-D-ribose 1-diphosphate (R01073, EC 2.4.2.18). Catalysed by anthranilate synthase/phosphoribosyltransferase: A225_2524.
3) N-(5-Phospho-D-ribosyl)anthranilate <=> 1-(2-Carboxyphenylamino)-1-deoxy-D-ribulose 5-phosphate (R03509, EC 5.3.1.24). Catalysed by phosphoribosylanthranilate isomerase: A225_NDM1p0320; indole-3-glycerol phosphate synthase / phosphoribosylanthranilate isomerase: A225_2523.
4) 1-(2-Carboxyphenylamino)-1-deoxy-D-ribulose 5-phosphate <=> Indoleglycerol phosphate. 1-(2-Carboxyphenylamino)-1-deoxy-D-ribulose 5-phosphate <=> Indoleglycerol phosphate + CO2 + H2O (R03508, EC 4.1.1.48). Catalysed by indole-3-glycerol phosphate synthase / phosphoribosylanthranilate isomerase: A225_2523.
5) Indoleglycerol phosphate <=> L-Tryptophan. L-Serine + Indoleglycerol phosphate <=> L-Tryptophan + D-Glyceraldehyde 3-phosphate + H2O (R02722, EC 4.2.1.20). Catalysed by tryptophan synthase alpha chain: A225_2521; tryptophan synthase beta chain: A225_2522.

Glyoxylate cycle (module M00012, complete in this genome)
1) Acetyl-CoA + Oxaloacetate <=> Citrate. Citrate + CoA <=> Acetyl-CoA + H2O + Oxaloacetate (R00351, EC 2.3.3.1). Catalysed by citrate synthase: A225_1738, A225_3906.
2) Citrate <=> cis-Aconitate. Citrate <=> cis-Aconitate + H2O (R01325, EC 4.2.1.3). Catalysed by aconitate hydratase: A225_0821, A225_2539; aconitate hydratase 2 / 2-methylisocitrate dehydratase: A225_0924, A225_2167.
3) cis-Aconitate <=> Isocitrate. Isocitrate <=> cis-Aconitate + H2O (R01900, EC 4.2.1.3). Catalysed by aconitate hydratase: A225_0821, A225_2539; aconitate hydratase 2 / 2-methylisocitrate dehydratase: A225_0924, A225_2167.
4) Isocitrate <=> Glyoxylate. Isocitrate <=> Succinate + Glyoxylate (R00479, EC 4.1.3.1). Catalysed by isocitrate/methylisocitrate lyase: A225_0273.
5) Acetyl-CoA + Glyoxylate <=> (S)-Malate. (S)-Malate + CoA <=> Acetyl-CoA + H2O + Glyoxylate (R00472, EC 2.3.3.9). Catalysed by malate synthase: A225_0272.
6) (S)-Malate <=> Oxaloacetate. (S)-Malate + NAD+ <=> Oxaloacetate + NADH + H+ (R00342, EC 1.1.1.37). Catalysed by malate dehydrogenase: A225_5255.

Threonine biosynthesis, aspartate => homoserine => threonine (module M00018, complete in this genome)
1) L-Aspartate <=> 4-Phospho-L-aspartate. ATP + L-Aspartate <=> ADP + 4-Phospho-L-aspartate (R00480, EC 2.7.2.4). Catalysed by aspartate kinase: A225_0297; bifunctional aspartokinase / homoserine dehydrogenase 1: A225_0788; bifunctional aspartokinase / homoserine dehydrogenase 2: A225_0101.
2) 4-Phospho-L-aspartate <=> L-Aspartate 4-semialdehyde. L-Aspartate 4-semialdehyde + Orthophosphate + NADP+ <=> 4-Phospho-L-aspartate + NADPH + H+ (R02291, EC 1.2.1.11). Catalysed by aspartate-semialdehyde dehydrogenase: A225_2724, A225_5411.
3) L-Aspartate 4-semialdehyde <=> L-Homoserine. L-Homoserine + NAD+ <=> L-Aspartate 4-semialdehyde + NADH + H+ (R01773, EC 1.1.1.3). Catalysed by bifunctional aspartokinase / homoserine dehydrogenase 1: A225_0788; bifunctional aspartokinase / homoserine dehydrogenase 2: A225_0101. Alternatively: L-Homoserine + NADP+ <=> L-Aspartate 4-semialdehyde + NADPH + H+ (R01775, EC 1.1.1.3). Catalysed by bifunctional aspartokinase / homoserine dehydrogenase 1: A225_0788; bifunctional aspartokinase / homoserine dehydrogenase 2: A225_0101.
4) L-Homoserine <=> O-Phospho-L-homoserine. ATP + L-Homoserine <=> ADP + O-Phospho-L-homoserine (R01771, EC 2.7.1.39). Catalysed by homoserine kinase: A225_0789.
5) O-Phospho-L-homoserine <=> L-Threonine. O-Phospho-L-homoserine + H2O <=> L-Threonine + Orthophosphate (R01466, EC 4.2.3.1). Catalysed by threonine synthase: A225_0790.

Trehalose biosynthesis, D-glucose-1P => trehalose (module M00565, complete in this genome)
1) D-Glucose 1-phosphate <=> ADP-glucose. ATP + D-Glucose 1-phosphate <=> Diphosphate + ADP-glucose (R00948, EC 2.7.7.27). Catalysed by glucose-1-phosphate adenylyltransferase: A225_5408.
2) ADP-glucose <=> Amylose. ADP-glucose + Amylose <=> ADP + Amylose (R02421, EC 2.4.1.21). Catalysed by starch synthase: A225_5407.
3) Amylose <=> Starch (R02110, EC 2.4.1.18). Catalysed by 1,4-alpha-glucan branching enzyme: A225_5410.
4) Starch <=> Maltodextrin. Starch + n H2O <=> (n+1) Maltodextrin (R11261, EC 3.2.1.68). Catalysed by isoamylase: A225_2956.
5) Maltodextrin <=> 1-alpha-D-[(1->4)-alpha-D-Glucosyl](n-1)-alpha-D-glucopyranoside (R01824, EC 5.4.99.15). Catalysed by (1->4)-alpha-D-glucan 1-alpha-D-glucosylmutase: A225_2955.
6) 1-alpha-D-[(1->4)-alpha-D-Glucosyl](n-1)-alpha-D-glucopyranoside <=> alpha,alpha-Trehalose. 1-alpha-D-[(1->4)-alpha-D-Glucosyl](n-1)-alpha-D-glucopyranoside + H2O <=> alpha,alpha-Trehalose + Maltodextrin (R11256, EC 3.2.1.141). Catalysed by maltooligosyltrehalose trehalohydrolase: A225_2954.

Pantothenate biosynthesis, valine/L-aspartate => pantothenate (module M00119, complete in this genome)
1) L-Valine <=> 3-Methyl-2-oxobutanoic acid. Reaction R01214 (A225_0135, A225_2148), as in step 5 of module M00019.
2) 3-Methyl-2-oxobutanoic acid <=> 2-Dehydropantoate. 5,10-Methylenetetrahydrofolate + 3-Methyl-2-oxobutanoic acid + H2O <=> Tetrahydrofolate + 2-Dehydropantoate (R01226, EC 2.1.2.11). Catalysed by 3-methyl-2-oxobutanoate hydroxymethyltransferase: A225_0953.
3) 2-Dehydropantoate <=> (R)-Pantoate. (R)-Pantoate + NADP+ <=> 2-Dehydropantoate + NADPH + H+ (R02472, EC 1.1.1.169). Catalysed by 2-dehydropantoate 2-reductase: A225_1256, A225_3035.
4) New starting compound: L-Aspartate <=> beta-Alanine. L-Aspartate <=> beta-Alanine + CO2 (R00489, EC 4.1.1.11). Catalysed by aspartate 1-decarboxylase: A225_0951.
5) (R)-Pantoate + beta-Alanine <=> Pantothenate. ATP + (R)-Pantoate + beta-Alanine <=> AMP + Diphosphate + Pantothenate (R02473, EC 6.3.2.1). Catalysed by pantoate--beta-alanine ligase: A225_0952.
